A KEGG organism pathway
Organism: Natranaerobius thermophilus (Prokaryotes > Bacteria > Clostridia > Natranaerobius) (part 1 of 5)
Derived from the reference map by orthology, which does not show that the pathway is active here.

Reaction sequence 1
1. Acetyl-[acyl-carrier protein] + Malonyl-[acyl-carrier protein] <=> Acetoacetyl-[acp]. Acetyl-[acyl-carrier protein] + Malonyl-[acyl-carrier protein] <=> Acetoacetyl-[acp] + CO2 + Acyl-carrier protein (R04355, EC 2.3.1.179). Catalysed by 3-oxoacyl-[acyl-carrier-protein] synthase II: Nther_1362.
2. Acetoacetyl-[acp] <=> (3R)-3-Hydroxybutanoyl-[acyl-carrier protein]. (3R)-3-Hydroxybutanoyl-[acyl-carrier protein] + NADP+ <=> Acetoacetyl-[acp] + NADPH + H+ (R04533, EC 1.1.1.100). Catalysed by 3-oxoacyl-[acyl-carrier protein] reductase: Nther_1360, Nther_2598, Nther_2742.
3. (3R)-3-Hydroxybutanoyl-[acyl-carrier protein] <=> But-2-enoyl-[acyl-carrier protein]. (3R)-3-Hydroxybutanoyl-[acyl-carrier protein] <=> But-2-enoyl-[acyl-carrier protein] + H2O (R04428, EC 4.2.1.59). Catalysed by 3-hydroxyacyl-[acyl-carrier-protein] dehydratase: Nther_2332.
4. But-2-enoyl-[acyl-carrier protein] <=> Butyryl-[acp]. Butyryl-[acp] + NAD+ <=> But-2-enoyl-[acyl-carrier protein] + NADH + H+ (R04429, EC 1.3.1.9). Catalysed by enoyl-[acyl-carrier protein] reductase II: Nther_1358.
5. Butyryl-[acp] + Malonyl-[acyl-carrier protein] <=> 3-Oxohexanoyl-[acp]. Butyryl-[acp] + Malonyl-[acyl-carrier protein] <=> 3-Oxohexanoyl-[acp] + CO2 + Acyl-carrier protein (R04952, EC 2.3.1.179). Catalysed by 3-oxoacyl-[acyl-carrier-protein] synthase II: Nther_1362.
6. 3-Oxohexanoyl-[acp] <=> (3R)-3-Hydroxyhexanoyl-[acyl-carrier protein]. (3R)-3-Hydroxyhexanoyl-[acyl-carrier protein] + NADP+ <=> 3-Oxohexanoyl-[acp] + NADPH + H+ (R04953, EC 1.1.1.100). Catalysed by 3-oxoacyl-[acyl-carrier protein] reductase: Nther_1360, Nther_2598, Nther_2742.
7. (3R)-3-Hydroxyhexanoyl-[acyl-carrier protein] <=> trans-Hex-2-enoyl-[acp]. (3R)-3-Hydroxyhexanoyl-[acyl-carrier protein] <=> trans-Hex-2-enoyl-[acp] + H2O (R04954, EC 4.2.1.59). Catalysed by 3-hydroxyacyl-[acyl-carrier-protein] dehydratase: Nther_2332.
8. trans-Hex-2-enoyl-[acp] <=> Hexanoyl-[acp]. Hexanoyl-[acp] + NAD+ <=> trans-Hex-2-enoyl-[acp] + NADH + H+ (R04955, EC 1.3.1.9). Catalysed by enoyl-[acyl-carrier protein] reductase II: Nther_1358.
9. Hexanoyl-[acp] + Malonyl-[acyl-carrier protein] <=> 3-Oxooctanoyl-[acp]. Hexanoyl-[acp] + Malonyl-[acyl-carrier protein] <=> 3-Oxooctanoyl-[acp] + CO2 + Acyl-carrier protein (R04957, EC 2.3.1.179). Catalysed by 3-oxoacyl-[acyl-carrier-protein] synthase II: Nther_1362.
10. 3-Oxooctanoyl-[acp] <=> (3R)-3-Hydroxyoctanoyl-[acyl-carrier protein]. (3R)-3-Hydroxyoctanoyl-[acyl-carrier protein] + NADP+ <=> 3-Oxooctanoyl-[acp] + NADPH + H+ (R04536, EC 1.1.1.100). Catalysed by 3-oxoacyl-[acyl-carrier protein] reductase: Nther_1360, Nther_2598, Nther_2742.
11. (3R)-3-Hydroxyoctanoyl-[acyl-carrier protein] <=> trans-Oct-2-enoyl-[acp]. (3R)-3-Hydroxyoctanoyl-[acyl-carrier protein] <=> trans-Oct-2-enoyl-[acp] + H2O (R04537, EC 4.2.1.59). Catalysed by 3-hydroxyacyl-[acyl-carrier-protein] dehydratase: Nther_2332.
12. trans-Oct-2-enoyl-[acp] <=> Octanoyl-[acp]. Octanoyl-[acp] + NAD+ <=> trans-Oct-2-enoyl-[acp] + NADH + H+ (R04958, EC 1.3.1.9). Catalysed by enoyl-[acyl-carrier protein] reductase II: Nther_1358.
13. Octanoyl-[acp] + Malonyl-[acyl-carrier protein] <=> 3-Oxodecanoyl-[acp]. Octanoyl-[acp] + Malonyl-[acyl-carrier protein] <=> 3-Oxodecanoyl-[acp] + CO2 + Acyl-carrier protein (R04960, EC 2.3.1.179). Catalysed by 3-oxoacyl-[acyl-carrier-protein] synthase II: Nther_1362.
14. 3-Oxodecanoyl-[acp] <=> (3R)-3-Hydroxydecanoyl-[acyl-carrier protein]. (3R)-3-Hydroxydecanoyl-[acyl-carrier protein] + NADP+ <=> 3-Oxodecanoyl-[acp] + NADPH (R04534, EC 1.1.1.100). Catalysed by 3-oxoacyl-[acyl-carrier protein] reductase: Nther_1360, Nther_2598, Nther_2742.
15. (3R)-3-Hydroxydecanoyl-[acyl-carrier protein] <=> trans-Dec-2-enoyl-[acp]. (3R)-3-Hydroxydecanoyl-[acyl-carrier protein] <=> trans-Dec-2-enoyl-[acp] + H2O (R04535, EC 4.2.1.59). Catalysed by 3-hydroxyacyl-[acyl-carrier-protein] dehydratase: Nther_2332.
16. trans-Dec-2-enoyl-[acp] <=> Decanoyl-[acp]. Decanoyl-[acp] + NAD+ <=> trans-Dec-2-enoyl-[acp] + NADH + H+ (R04961, EC 1.3.1.9). Catalysed by enoyl-[acyl-carrier protein] reductase II: Nther_1358.
17. Decanoyl-[acp] + Malonyl-[acyl-carrier protein] <=> 3-Oxododecanoyl-[acp]. Decanoyl-[acp] + Malonyl-[acyl-carrier protein] <=> 3-Oxododecanoyl-[acp] + CO2 + Acyl-carrier protein (R04963, EC 2.3.1.179). Catalysed by 3-oxoacyl-[acyl-carrier-protein] synthase II: Nther_1362.
18. 3-Oxododecanoyl-[acp] <=> (3R)-3-Hydroxydodecanoyl-[acyl-carrier protein]. (3R)-3-Hydroxydodecanoyl-[acyl-carrier protein] + NADP+ <=> 3-Oxododecanoyl-[acp] + NADPH + H+ (R04964, EC 1.1.1.100). Catalysed by 3-oxoacyl-[acyl-carrier protein] reductase: Nther_1360, Nther_2598, Nther_2742.
19. (3R)-3-Hydroxydodecanoyl-[acyl-carrier protein] <=> trans-Dodec-2-enoyl-[acp]. (3R)-3-Hydroxydodecanoyl-[acyl-carrier protein] <=> trans-Dodec-2-enoyl-[acp] + H2O (R04965, EC 4.2.1.59). Catalysed by 3-hydroxyacyl-[acyl-carrier-protein] dehydratase: Nther_2332.
20. trans-Dodec-2-enoyl-[acp] <=> Dodecanoyl-[acyl-carrier protein]. Dodecanoyl-[acyl-carrier protein] + NAD+ <=> trans-Dodec-2-enoyl-[acp] + NADH + H+ (R04724, EC 1.3.1.9). Catalysed by enoyl-[acyl-carrier protein] reductase II: Nther_1358.
21. Dodecanoyl-[acyl-carrier protein] + Malonyl-[acyl-carrier protein] <=> 3-Oxotetradecanoyl-[acp]. Dodecanoyl-[acyl-carrier protein] + Malonyl-[acyl-carrier protein] <=> 3-Oxotetradecanoyl-[acp] + CO2 + Acyl-carrier protein (R04726, EC 2.3.1.179). Catalysed by 3-oxoacyl-[acyl-carrier-protein] synthase II: Nther_1362.
22. 3-Oxotetradecanoyl-[acp] <=> (3R)-3-Hydroxytetradecanoyl-[acyl-carrier protein]. (3R)-3-Hydroxytetradecanoyl-[acyl-carrier protein] + NADP+ <=> 3-Oxotetradecanoyl-[acp] + NADPH + H+ (R04566, EC 1.1.1.100). Catalysed by 3-oxoacyl-[acyl-carrier protein] reductase: Nther_1360, Nther_2598, Nther_2742.
23. (3R)-3-Hydroxytetradecanoyl-[acyl-carrier protein] <=> trans-Tetradec-2-enoyl-[acp]. (3R)-3-Hydroxytetradecanoyl-[acyl-carrier protein] <=> trans-Tetradec-2-enoyl-[acp] + H2O (R04568, EC 4.2.1.59). Catalysed by 3-hydroxyacyl-[acyl-carrier-protein] dehydratase: Nther_2332.
24. trans-Tetradec-2-enoyl-[acp] <=> Tetradecanoyl-[acp]. Tetradecanoyl-[acp] + NAD+ <=> trans-Tetradec-2-enoyl-[acp] + NADH + H+ (R04966, EC 1.3.1.9). Catalysed by enoyl-[acyl-carrier protein] reductase II: Nther_1358.
25. Tetradecanoyl-[acp] + Malonyl-[acyl-carrier protein] <=> 3-Oxohexadecanoyl-[acp]. Tetradecanoyl-[acp] + Malonyl-[acyl-carrier protein] <=> 3-Oxohexadecanoyl-[acp] + CO2 + Acyl-carrier protein (R04968, EC 2.3.1.179). Catalysed by 3-oxoacyl-[acyl-carrier-protein] synthase II: Nther_1362.
26. 3-Oxohexadecanoyl-[acp] <=> (3R)-3-Hydroxypalmitoyl-[acyl-carrier protein]. (3R)-3-Hydroxypalmitoyl-[acyl-carrier protein] + NADP+ <=> 3-Oxohexadecanoyl-[acp] + NADPH + H+ (R04543, EC 1.1.1.100). Catalysed by 3-oxoacyl-[acyl-carrier protein] reductase: Nther_1360, Nther_2598, Nther_2742.
27. (3R)-3-Hydroxypalmitoyl-[acyl-carrier protein] <=> trans-Hexadec-2-enoyl-[acp]. (3R)-3-Hydroxypalmitoyl-[acyl-carrier protein] <=> trans-Hexadec-2-enoyl-[acp] + H2O (R04544, EC 4.2.1.59). Catalysed by 3-hydroxyacyl-[acyl-carrier-protein] dehydratase: Nther_2332.
28. trans-Hexadec-2-enoyl-[acp] <=> Hexadecanoyl-[acp]. Hexadecanoyl-[acp] + NAD+ <=> trans-Hexadec-2-enoyl-[acp] + NADH + H+ (R04969, EC 1.3.1.9). Catalysed by enoyl-[acyl-carrier protein] reductase II: Nther_1358.

Reaction sequence 2
1. alpha-D-Glucose <=> alpha-D-Glucose 6-phosphate. ATP + alpha-D-Glucose <=> ADP + alpha-D-Glucose 6-phosphate (R01786, EC 2.7.1.2). Catalysed by glucokinase: Nther_2005.
2. alpha-D-Glucose 6-phosphate <=> D-Fructose 6-phosphate (R13199, EC 5.3.1.9). Catalysed by glucose-6-phosphate isomerase: Nther_2003.
3. D-Fructose 6-phosphate <=> D-Fructose 1,6-bisphosphate. ATP + D-Fructose 6-phosphate <=> ADP + D-Fructose 1,6-bisphosphate (R00756, EC 2.7.1.11). Catalysed by 6-phosphofructokinase 1: Nther_2004.
4. D-Fructose 1,6-bisphosphate <=> Glycerone phosphate + D-Glyceraldehyde 3-phosphate (R01068, EC 4.1.2.13). Catalysed by fructose 1,6-bisphosphate aldolase/phosphatase: Nther_2722; fructose-bisphosphate aldolase, class II: Nther_2878.
5. Glycerone phosphate <=> D-Glyceraldehyde 3-phosphate. D-Glyceraldehyde 3-phosphate <=> Glycerone phosphate (R01015, EC 5.3.1.1). Catalysed by triosephosphate isomerase (TIM): Nther_2017.
6. D-Glyceraldehyde 3-phosphate <=> 3-Phospho-D-glyceroyl phosphate. D-Glyceraldehyde 3-phosphate + Orthophosphate + NAD+ <=> 3-Phospho-D-glyceroyl phosphate + NADH + H+ (R01061, EC 1.2.1.12). Catalysed by glyceraldehyde 3-phosphate dehydrogenase (phosphorylating): Nther_2342, Nther_2427.
7. 3-Phospho-D-glyceroyl phosphate <=> 3-Phospho-D-glycerate. ATP + 3-Phospho-D-glycerate <=> ADP + 3-Phospho-D-glyceroyl phosphate (R01512, EC 2.7.2.3). Catalysed by phosphoglycerate kinase: Nther_2018.
8. 3-Phospho-D-glycerate <=> 2-Phospho-D-glycerate. 2-Phospho-D-glycerate <=> 3-Phospho-D-glycerate (R01518, EC 5.4.2.12). Catalysed by 2,3-bisphosphoglycerate-independent phosphoglycerate mutase: Nther_2016.
9. 2-Phospho-D-glycerate <=> Phosphoenolpyruvate. 2-Phospho-D-glycerate <=> Phosphoenolpyruvate + H2O (R00658, EC 4.2.1.11). Catalysed by enolase 1/2/3: Nther_2015.
10. Phosphoenolpyruvate <=> Pyruvate. ATP + Pyruvate <=> ADP + Phosphoenolpyruvate (R00200, EC 2.7.1.40). Catalysed by pyruvate kinase: Nther_0550.

Reaction sequence 3
1. D-Glyceraldehyde 3-phosphate + Pyruvate <=> 1-Deoxy-D-xylulose 5-phosphate. Pyruvate + D-Glyceraldehyde 3-phosphate <=> 1-Deoxy-D-xylulose 5-phosphate + CO2 (R05636, EC 2.2.1.7). Catalysed by 1-deoxy-D-xylulose-5-phosphate synthase: Nther_1694.
2. 1-Deoxy-D-xylulose 5-phosphate <=> 2-C-Methyl-D-erythritol 4-phosphate. 2-C-Methyl-D-erythritol 4-phosphate + NADP+ <=> 1-Deoxy-D-xylulose 5-phosphate + NADPH + H+ (R05688, EC 1.1.1.267). Catalysed by 1-deoxy-D-xylulose-5-phosphate reductoisomerase: Nther_1435.
3. 2-C-Methyl-D-erythritol 4-phosphate <=> 4-(Cytidine 5'-diphospho)-2-C-methyl-D-erythritol. 2-C-Methyl-D-erythritol 4-phosphate + CTP <=> 4-(Cytidine 5'-diphospho)-2-C-methyl-D-erythritol + Diphosphate (R05633, EC 2.7.7.60). Catalysed by 2-C-methyl-D-erythritol 4-phosphate cytidylyltransferase: Nther_0166.
4. 4-(Cytidine 5'-diphospho)-2-C-methyl-D-erythritol <=> 2-Phospho-4-(cytidine 5'-diphospho)-2-C-methyl-D-erythritol. 4-(Cytidine 5'-diphospho)-2-C-methyl-D-erythritol + ATP <=> 2-Phospho-4-(cytidine 5'-diphospho)-2-C-methyl-D-erythritol + ADP (R05634, EC 2.7.1.148). Catalysed by 4-diphosphocytidyl-2-C-methyl-D-erythritol kinase: Nther_0056.
5. 2-Phospho-4-(cytidine 5'-diphospho)-2-C-methyl-D-erythritol <=> 2-C-Methyl-D-erythritol 2,4-cyclodiphosphate. 2-Phospho-4-(cytidine 5'-diphospho)-2-C-methyl-D-erythritol <=> 2-C-Methyl-D-erythritol 2,4-cyclodiphosphate + CMP (R05637, EC 4.6.1.12). Catalysed by 2-C-methyl-D-erythritol 2,4-cyclodiphosphate synthase: Nther_0167.
6. 2-C-Methyl-D-erythritol 2,4-cyclodiphosphate <=> 1-Hydroxy-2-methyl-2-butenyl 4-diphosphate. 2-C-Methyl-D-erythritol 2,4-cyclodiphosphate + 2 Reduced ferredoxin <=> 1-Hydroxy-2-methyl-2-butenyl 4-diphosphate + H2O + 2 Oxidized ferredoxin (R08689, EC 1.17.7.1). Catalysed by (E)-4-hydroxy-3-methylbut-2-enyl-diphosphate synthase: Nther_1437. Alternatively: 1-Hydroxy-2-methyl-2-butenyl 4-diphosphate + H2O + Oxidized flavodoxin <=> 2-C-Methyl-D-erythritol 2,4-cyclodiphosphate + Reduced flavodoxin (R10859, EC 1.17.7.3). Catalysed by (E)-4-hydroxy-3-methylbut-2-enyl-diphosphate synthase: Nther_1437.
7. 1-Hydroxy-2-methyl-2-butenyl 4-diphosphate <=> Isopentenyl diphosphate. 1-Hydroxy-2-methyl-2-butenyl 4-diphosphate + 2 Reduced ferredoxin + 2 H+ <=> Isopentenyl diphosphate + 2 Oxidized ferredoxin + H2O (R05884, EC 1.17.7.4). Catalysed by 4-hydroxy-3-methylbut-2-en-1-yl diphosphate reductase: Nther_1638.
8. Isopentenyl diphosphate <=> Dimethylallyl diphosphate (R01123, EC 5.3.3.2). Catalysed by isopentenyl-diphosphate Delta-isomerase: Nther_1637.

Reaction sequence 4
1. Oxaloacetate <=> Phosphoenolpyruvate. ATP + Oxaloacetate <=> ADP + Phosphoenolpyruvate + CO2 (R00341, EC 4.1.1.49). Catalysed by phosphoenolpyruvate carboxykinase (ATP): Nther_1874.
2. Phosphoenolpyruvate <=> 2-Phospho-D-glycerate. Reaction R00658 (Nther_2015), as in step 9 of reaction sequence 2.
3. 2-Phospho-D-glycerate <=> 3-Phospho-D-glycerate. Reaction R01518 (Nther_2016), as in step 8 of reaction sequence 2.
4. 3-Phospho-D-glycerate <=> 3-Phospho-D-glyceroyl phosphate. Reaction R01512 (Nther_2018), as in step 7 of reaction sequence 2.
5. 3-Phospho-D-glyceroyl phosphate <=> D-Glyceraldehyde 3-phosphate. Reaction R01061 (Nther_2342, Nther_2427), as in step 6 of reaction sequence 2.
6. D-Glyceraldehyde 3-phosphate <=> Glycerone phosphate. Reaction R01015 (Nther_2017), as in step 5 of reaction sequence 2.
7. Glycerone phosphate + D-Glyceraldehyde 3-phosphate <=> D-Fructose 1,6-bisphosphate. Reaction R01068 (Nther_2722, Nther_2878), as in step 4 of reaction sequence 2.
8. D-Fructose 1,6-bisphosphate <=> D-Fructose 6-phosphate. D-Fructose 1,6-bisphosphate + H2O <=> D-Fructose 6-phosphate + Orthophosphate (R00762, EC 3.1.3.11). Catalysed by fructose 1,6-bisphosphate aldolase/phosphatase: Nther_2722; fructose-1,6-bisphosphatase II: Nther_2876.

Reaction sequence 5
1. D-Fructose 6-phosphate <=> D-Glucosamine 6-phosphate. L-Glutamine + D-Fructose 6-phosphate <=> L-Glutamate + D-Glucosamine 6-phosphate (R00768, EC 2.6.1.16). Catalysed by glutamine---fructose-6-phosphate transaminase (isomerizing): Nther_0244.
2. D-Glucosamine 6-phosphate <=> alpha-D-Glucosamine 1-phosphate. alpha-D-Glucosamine 1-phosphate <=> D-Glucosamine 6-phosphate (R02060, EC 5.4.2.10). Catalysed by phosphoglucosamine mutase: Nther_0242.
3. alpha-D-Glucosamine 1-phosphate <=> N-Acetyl-alpha-D-glucosamine 1-phosphate. Acetyl-CoA + alpha-D-Glucosamine 1-phosphate <=> CoA + N-Acetyl-alpha-D-glucosamine 1-phosphate (R05332, EC 2.3.1.157). Catalysed by bifunctional UDP-N-acetylglucosamine pyrophosphorylase / glucosamine-1-phosphate N-acetyltransferase: Nther_0060.
4. N-Acetyl-alpha-D-glucosamine 1-phosphate <=> UDP-N-acetyl-alpha-D-glucosamine. UTP + N-Acetyl-alpha-D-glucosamine 1-phosphate <=> Diphosphate + UDP-N-acetyl-alpha-D-glucosamine (R00416, EC 2.7.7.23). Catalysed by bifunctional UDP-N-acetylglucosamine pyrophosphorylase / glucosamine-1-phosphate N-acetyltransferase: Nther_0060.
5. UDP-N-acetyl-alpha-D-glucosamine <=> UDP-N-acetyl-3-(1-carboxyvinyl)-D-glucosamine. Phosphoenolpyruvate + UDP-N-acetyl-alpha-D-glucosamine <=> UDP-N-acetyl-3-(1-carboxyvinyl)-D-glucosamine + Orthophosphate (R00660, EC 2.5.1.7). Catalysed by UDP-N-acetylglucosamine 1-carboxyvinyltransferase: Nther_1305, Nther_2840.
6. UDP-N-acetyl-3-(1-carboxyvinyl)-D-glucosamine <=> UDP-N-acetylmuramate. UDP-N-acetylmuramate + NAD+ <=> UDP-N-acetyl-3-(1-carboxyvinyl)-D-glucosamine + NADH + H+ (R03191, EC 1.3.1.98). Catalysed by UDP-N-acetylmuramate dehydrogenase: Nther_0992. Alternatively: UDP-N-acetylmuramate + NADP+ <=> UDP-N-acetyl-3-(1-carboxyvinyl)-D-glucosamine + NADPH + H+ (R03192, EC 1.3.1.98). Catalysed by UDP-N-acetylmuramate dehydrogenase: Nther_0992.

Reaction sequence 6
1. L-Aspartate <=> 4-Phospho-L-aspartate. ATP + L-Aspartate <=> ADP + 4-Phospho-L-aspartate (R00480, EC 2.7.2.4). Catalysed by aspartate kinase: Nther_1458.
2. 4-Phospho-L-aspartate <=> L-Aspartate 4-semialdehyde. L-Aspartate 4-semialdehyde + Orthophosphate + NADP+ <=> 4-Phospho-L-aspartate + NADPH + H+ (R02291, EC 1.2.1.11). Catalysed by aspartate-semialdehyde dehydrogenase: Nther_0670, Nther_1273.
3. L-Aspartate 4-semialdehyde <=> L-Homoserine. L-Homoserine + NAD+ <=> L-Aspartate 4-semialdehyde + NADH + H+ (R01773, EC 1.1.1.3). Catalysed by homoserine dehydrogenase: Nther_0669. Alternatively: L-Homoserine + NADP+ <=> L-Aspartate 4-semialdehyde + NADPH + H+ (R01775, EC 1.1.1.3). Catalysed by homoserine dehydrogenase: Nther_0669.
4. L-Homoserine <=> O-Phospho-L-homoserine. ATP + L-Homoserine <=> ADP + O-Phospho-L-homoserine (R01771, EC 2.7.1.39). Catalysed by homoserine kinase: Nther_0910.
5. O-Phospho-L-homoserine <=> L-Threonine. O-Phospho-L-homoserine + H2O <=> L-Threonine + Orthophosphate (R01466, EC 4.2.3.1). Catalysed by threonine synthase: Nther_0909, Nther_2066.

Reaction sequence 7
1. IMP <=> Xanthosine 5'-phosphate. IMP + NAD+ + H2O <=> Xanthosine 5'-phosphate + NADH + H+ (R01130, EC 1.1.1.205). Catalysed by IMP dehydrogenase: Nther_0029.
2. Xanthosine 5'-phosphate <=> GMP. ATP + Xanthosine 5'-phosphate + Ammonia <=> AMP + Diphosphate + GMP (R01230, EC 6.3.5.2). Catalysed by GMP synthase (glutamine-hydrolysing): Nther_0452. Alternatively: ATP + Xanthosine 5'-phosphate + L-Glutamine + H2O <=> AMP + Diphosphate + GMP + L-Glutamate (R01231, EC 6.3.5.2). Catalysed by GMP synthase (glutamine-hydrolysing): Nther_0452.
3. GMP <=> GDP. ATP + GMP <=> ADP + GDP (R00332, EC 2.7.4.8). Catalysed by guanylate kinase: Nther_1329.
4. GDP <=> GTP. ATP + GDP <=> ADP + GTP (R00330, EC 2.7.4.6). Catalysed by nucleoside-diphosphate kinase: Nther_1605.

Reaction sequence 8
1. UMP <=> UDP. ATP + UMP <=> ADP + UDP (R00158, EC 2.7.4.22). Catalysed by uridylate kinase: Nther_1429.
2. UDP <=> UTP. ATP + UDP <=> ADP + UTP (R00156, EC 2.7.4.6). Catalysed by nucleoside-diphosphate kinase: Nther_1605.
3. UTP <=> CTP. ATP + UTP + Ammonia <=> ADP + Orthophosphate + CTP (R00571, EC 6.3.4.2). Catalysed by CTP synthase: Nther_2887. Alternatively: ATP + UTP + L-Glutamine + H2O <=> ADP + Orthophosphate + CTP + L-Glutamate (R00573, EC 6.3.4.2). Catalysed by CTP synthase: Nther_2887.
4. CTP <=> CDP. ATP + CDP <=> ADP + CTP (R00570, EC 2.7.4.6). Catalysed by nucleoside-diphosphate kinase: Nther_1605.

Reaction sequence 9
1. L-Aspartate <=> Iminoaspartate. L-Aspartate + Oxygen <=> Iminoaspartate + Hydrogen peroxide (R00481, EC 1.4.3.16). Catalysed by L-aspartate oxidase: Nther_2414.
2. Iminoaspartate <=> Quinolinate. Quinolinate + 2 H2O + Orthophosphate <=> Iminoaspartate + Glycerone phosphate (R04292, EC 2.5.1.72). Catalysed by quinolinate synthase: Nther_2413.
3. Quinolinate <=> Nicotinate D-ribonucleotide. Nicotinate D-ribonucleotide + Diphosphate + CO2 <=> Quinolinate + 5-Phospho-alpha-D-ribose 1-diphosphate (R03348, EC 2.4.2.19). Catalysed by nicotinate-nucleotide pyrophosphorylase (carboxylating): Nther_2415.
4. Nicotinate D-ribonucleotide <=> Deamino-NAD+. ATP + Nicotinate D-ribonucleotide <=> Diphosphate + Deamino-NAD+ (R03005, EC 2.7.7.18). Catalysed by nicotinate-nucleotide adenylyltransferase: Nther_0533.
5. Deamino-NAD+ <=> NAD+. ATP + Deamino-NAD+ + Ammonia <=> AMP + Diphosphate + NAD+ (R00189, EC 6.3.1.5). Catalysed by NAD+ synthase: Nther_1801.

Reaction sequence 10
1. D-Fructose 6-phosphate + D-Glyceraldehyde 3-phosphate <=> D-Erythrose 4-phosphate + D-Xylulose 5-phosphate (R01067, EC 2.2.1.1). Catalysed by transketolase: Nther_2213, Nther_2214.
2. D-Erythrose 4-phosphate + D-Fructose 6-phosphate <=> Sedoheptulose 7-phosphate + D-Glyceraldehyde 3-phosphate. Sedoheptulose 7-phosphate + D-Glyceraldehyde 3-phosphate <=> D-Erythrose 4-phosphate + D-Fructose 6-phosphate (R08575, EC 2.2.1.2). Catalysed by transaldolase: Nther_2877.
3. Sedoheptulose 7-phosphate + D-Glyceraldehyde 3-phosphate <=> D-Ribose 5-phosphate + D-Xylulose 5-phosphate (R01641, EC 2.2.1.1). Catalysed by transketolase: Nther_2213, Nther_2214.
4. D-Xylulose 5-phosphate <=> D-Ribulose 5-phosphate. D-Ribulose 5-phosphate <=> D-Xylulose 5-phosphate (R01529, EC 5.1.3.1). Catalysed by ribulose-phosphate 3-epimerase: Nther_1342.
5. D-Ribulose 5-phosphate <=> D-Ribose 5-phosphate. D-Ribose 5-phosphate <=> D-Ribulose 5-phosphate (R01056, EC 5.3.1.6). Catalysed by ribose 5-phosphate isomerase B: Nther_2859.

Reaction sequence 11
1. Pantothenate <=> D-4'-Phosphopantothenate. ATP + Pantothenate <=> ADP + D-4'-Phosphopantothenate (R03018, EC 2.7.1.33). Catalysed by type III pantothenate kinase: Nther_0086.
2. D-4'-Phosphopantothenate <=> (R)-4'-Phosphopantothenoyl-L-cysteine. CTP + D-4'-Phosphopantothenate + L-Cysteine <=> CMP + Diphosphate + (R)-4'-Phosphopantothenoyl-L-cysteine (R04231, EC 6.3.2.5). Catalysed by phosphopantothenoylcysteine decarboxylase / phosphopantothenate---cysteine ligase: Nther_1331.
3. (R)-4'-Phosphopantothenoyl-L-cysteine <=> Pantetheine 4'-phosphate. (R)-4'-Phosphopantothenoyl-L-cysteine <=> Pantetheine 4'-phosphate + CO2 (R03269, EC 4.1.1.36). Catalysed by phosphopantothenoylcysteine decarboxylase / phosphopantothenate---cysteine ligase: Nther_1331.
4. Pantetheine 4'-phosphate <=> Dephospho-CoA. ATP + Pantetheine 4'-phosphate <=> Diphosphate + Dephospho-CoA (R03035, EC 2.7.7.3). Catalysed by pantetheine-phosphate adenylyltransferase: Nther_1349.
5. Dephospho-CoA <=> CoA. ATP + Dephospho-CoA <=> ADP + CoA (R00130, EC 2.7.1.24). Catalysed by dephospho-CoA kinase: Nther_1889.

Reaction sequence 12
1. IMP <=> N6-(1,2-Dicarboxyethyl)-AMP. GTP + IMP + L-Aspartate <=> GDP + Orthophosphate + N6-(1,2-Dicarboxyethyl)-AMP (R01135, EC 6.3.4.4). Catalysed by adenylosuccinate synthase: Nther_2909.
2. N6-(1,2-Dicarboxyethyl)-AMP <=> AMP. N6-(1,2-Dicarboxyethyl)-AMP <=> Fumarate + AMP (R01083, EC 4.3.2.2). Catalysed by adenylosuccinate lyase: Nther_0455.
3. AMP <=> ADP. ATP + AMP <=> 2 ADP (R00127, EC 2.7.4.3). Catalysed by adenylate kinase: Nther_0215.
4. ADP <=> ATP. ATP + NDP <=> ADP + Nucleoside triphosphate (R00331, EC 2.7.4.6). Catalysed by nucleoside-diphosphate kinase: Nther_1605.

Reaction sequence 13
1. Tetrahydrofolate <=> 5,10-Methylenetetrahydrofolate. 5,10-Methylenetetrahydrofolate + Glycine + H2O <=> Tetrahydrofolate + L-Serine (R00945, EC 2.1.2.1). Catalysed by glycine hydroxymethyltransferase: Nther_2858.
2. 5,10-Methylenetetrahydrofolate <=> 5,10-Methenyltetrahydrofolate. 5,10-Methylenetetrahydrofolate + NADP+ <=> 5,10-Methenyltetrahydrofolate + NADPH (R01220, EC 1.5.1.5). Catalysed by methylenetetrahydrofolate dehydrogenase (NADP+) / methenyltetrahydrofolate cyclohydrolase: Nther_1700.
3. 5,10-Methenyltetrahydrofolate <=> 10-Formyltetrahydrofolate. 5,10-Methenyltetrahydrofolate + H2O <=> 10-Formyltetrahydrofolate + H+ (R01655, EC 3.5.4.9). Catalysed by methylenetetrahydrofolate dehydrogenase (NADP+) / methenyltetrahydrofolate cyclohydrolase: Nther_1700; methenyltetrahydrofolate cyclohydrolase: Nther_0428.
4. 10-Formyltetrahydrofolate <=> Tetrahydrofolate. Tetrahydrofolate + Formate + ATP <=> ADP + Orthophosphate + 10-Formyltetrahydrofolate (R00943, EC 6.3.4.3). Catalysed by formate--tetrahydrofolate ligase: Nther_0083.

Reaction sequence 14 (genes listed for only part of it)
1. L-Histidine <=> Urocanate. L-Histidine <=> Urocanate + Ammonia (R01168, EC 4.3.1.3). Catalysed by histidine ammonia-lyase: Nther_2820.
2. Urocanate <=> 4-Imidazolone-5-propanoate. 4-Imidazolone-5-propanoate <=> Urocanate + H2O (R02914, EC 4.2.1.49). Catalysed by urocanate hydratase: Nther_2819.
3. 4-Imidazolone-5-propanoate <=> N-Formimino-L-glutamate. 4-Imidazolone-5-propanoate + H2O <=> N-Formimino-L-glutamate (R02288, EC 3.5.2.7). Catalysed by imidazolonepropionase: Nther_2817.
4. N-Formimino-L-glutamate <=> N-Formyl-L-glutamate. Reaction R02286. No gene is listed for this step.
5. N-Formyl-L-glutamate <=> L-Glutamate. Reaction R00525. No gene is listed for this step.
Alternative to steps 4-5: N-Formimino-L-glutamate <=> L-Glutamate. 5-Formiminotetrahydrofolate + L-Glutamate <=> Tetrahydrofolate + N-Formimino-L-glutamate (R02287, EC 2.1.2.5). Catalysed by glutamate formiminotransferase / 5-formyltetrahydrofolate cyclo-ligase: Nther_2818.

Reaction sequence 15
1. Glycine + Lipoylprotein <=> [Protein]-S8-aminomethyldihydrolipoyllysine + CO2 (R03425, EC 1.4.4.2). Catalysed by glycine cleavage system P protein (glycine dehydrogenase) subunit 1: Nther_2749; glycine cleavage system P protein (glycine dehydrogenase) subunit 2: Nther_2748.
2. [Protein]-S8-aminomethyldihydrolipoyllysine + Tetrahydrofolate <=> Dihydrolipoylprotein + 5,10-Methylenetetrahydrofolate + Ammonia (R04125, EC 2.1.2.10). Catalysed by glycine cleavage system T protein (aminomethyltransferase): Nther_2751.
3. Dihydrolipoylprotein <=> Lipoylprotein. Dihydrolipoylprotein + NAD+ <=> Lipoylprotein + NADH + H+ (R03815, EC 1.8.1.4). Catalysed by dihydrolipoyl dehydrogenase: Nther_0582, Nther_2180, Nther_2747.
4. From the substrate of step 2: Glycine + Tetrahydrofolate <=> Ammonia + 5,10-Methylenetetrahydrofolate. Glycine + Tetrahydrofolate + NAD+ <=> 5,10-Methylenetetrahydrofolate + Ammonia + CO2 + NADH + H+ (R01221, EC 1.4.1.27). Catalysed by glycine cleavage system P protein (glycine dehydrogenase) subunit 1: Nther_2749; glycine cleavage system P protein (glycine dehydrogenase) subunit 2: Nther_2748; dihydrolipoyl dehydrogenase: Nther_0582, Nther_2180, Nther_2747; glycine cleavage system T protein (aminomethyltransferase): Nther_2751; glycine cleavage system H protein: Nther_2750.

Reaction sequence 16 (genes listed for only part of it)
1. Pyruvate + Thiamin diphosphate => 2-(alpha-Hydroxyethyl)thiamine diphosphate. Reaction R00014. No gene is listed for this step.
2. 2-(alpha-Hydroxyethyl)thiamine diphosphate + Enzyme N6-(lipoyl)lysine => [Dihydrolipoyllysine-residue acetyltransferase] S-acetyldihydrolipoyllysine + Thiamin diphosphate. Reaction R03270. No gene is listed for this step.
3. [Dihydrolipoyllysine-residue acetyltransferase] S-acetyldihydrolipoyllysine => Acetyl-CoA + Enzyme N6-(dihydrolipoyl)lysine. Reaction R02569. No gene is listed for this step.
Alternative to steps 1-3: Pyruvate <=> Acetyl-CoA. Pyruvate + CoA + NAD+ <=> Acetyl-CoA + CO2 + NADH + H+ (R00209, EC 1.2.1.104). Catalysed by dihydrolipoyl dehydrogenase: Nther_0582, Nther_2180, Nther_2747. Alternatively: 2 Reduced ferredoxin + Acetyl-CoA + CO2 + 2 H+ <=> 2 Oxidized ferredoxin + Pyruvate + CoA (R01196, EC 1.2.7.1, 1.2.7.11). Catalysed by 2-oxoglutarate/2-oxoacid ferredoxin oxidoreductase subunit alpha: Nther_0022, Nther_0412, Nther_1482, Nther_1677; 2-oxoglutarate/2-oxoacid ferredoxin oxidoreductase subunit beta: Nther_0023, Nther_0411, Nther_1483, Nther_1676; pyruvate-ferredoxin/flavodoxin oxidoreductase: Nther_0021, Nther_1088. Alternatively: Pyruvate + CoA + Oxidized flavodoxin <=> Acetyl-CoA + CO2 + Reduced flavodoxin (R10866, EC 1.2.8.1). Catalysed by pyruvate-ferredoxin/flavodoxin oxidoreductase: Nther_0021, Nther_1088.
4. Enzyme N6-(dihydrolipoyl)lysine <=> Enzyme N6-(lipoyl)lysine. Enzyme N6-(dihydrolipoyl)lysine + NAD+ <=> Enzyme N6-(lipoyl)lysine + NADH + H+ (R07618, EC 1.8.1.4). Catalysed by dihydrolipoyl dehydrogenase: Nther_0582, Nther_2180, Nther_2747.

Reaction sequence 17 (genes listed for only part of it)
1. D-Glucose 1-phosphate <=> UDP-glucose. UTP + D-Glucose 1-phosphate <=> Diphosphate + UDP-glucose (R00289, EC 2.7.7.9). Catalysed by UTP--glucose-1-phosphate uridylyltransferase: Nther_1583, Nther_2537.
2. UDP-glucose <=> Amylose. Reaction R00292. No gene is listed for this step.
3. From the substrate of step 1: D-Glucose 1-phosphate <=> ADP-glucose. ATP + D-Glucose 1-phosphate <=> Diphosphate + ADP-glucose (R00948, EC 2.7.7.27). Catalysed by glucose-1-phosphate adenylyltransferase: Nther_0560, Nther_0561.
4. ADP-glucose <=> Amylose. ADP-glucose + Amylose <=> ADP + Amylose (R02421, EC 2.4.1.21). Catalysed by starch synthase: Nther_0559.
5. Amylose <=> Starch (R02110, EC 2.4.1.18). Catalysed by 1,4-alpha-glucan branching enzyme: Nther_0562.

Reaction sequence 18
1. 5-(2-Hydroxyethyl)-4-methylthiazole <=> 4-Methyl-5-(2-phosphooxyethyl)thiazole. ATP + 5-(2-Hydroxyethyl)-4-methylthiazole <=> ADP + 4-Methyl-5-(2-phosphooxyethyl)thiazole (R04448, EC 2.7.1.50). Catalysed by hydroxyethylthiazole kinase: Nther_2483.
2. New starting compound: 4-Amino-5-hydroxymethyl-2-methylpyrimidine <=> 4-Amino-2-methyl-5-(phosphooxymethyl)pyrimidine. ATP + 4-Amino-5-hydroxymethyl-2-methylpyrimidine <=> ADP + 4-Amino-2-methyl-5-(phosphooxymethyl)pyrimidine (R03471, EC 2.7.1.49). Catalysed by hydroxymethylpyrimidine/phosphomethylpyrimidine kinase: Nther_2484.
3. 4-Amino-2-methyl-5-(phosphooxymethyl)pyrimidine <=> 4-Amino-5-hydroxymethyl-2-methylpyrimidine diphosphate. ATP + 4-Amino-2-methyl-5-(phosphooxymethyl)pyrimidine <=> ADP + 4-Amino-5-hydroxymethyl-2-methylpyrimidine diphosphate (R04509, EC 2.7.4.7). Catalysed by hydroxymethylpyrimidine/phosphomethylpyrimidine kinase: Nther_2484.
4. 4-Amino-5-hydroxymethyl-2-methylpyrimidine diphosphate + 4-Methyl-5-(2-phosphooxyethyl)thiazole <=> Thiamin monophosphate. 4-Amino-5-hydroxymethyl-2-methylpyrimidine diphosphate + 4-Methyl-5-(2-phosphooxyethyl)thiazole <=> Diphosphate + Thiamin monophosphate (R03223, EC 2.5.1.3). Catalysed by thiamine-phosphate pyrophosphorylase: Nther_1918.

The pathway described above: Metabolic pathways - Natranaerobius thermophilus
KEGG pathway nth01100
Class: Pathway map
